L-ascorbate degradation I (bacterial, anaerobic) in an organism or community that the file does not name
Subsystem of output_orthofinder_from_LF82 (PaulineGHG/aucomana), a genome-scale metabolic model of an organism or community that the file does not name. It holds 5 reactions and 10 genes.

reaction | equation | compartment | EC | gene rule | PMID
RXN0-2461: Ascorbate-specific phosphotransferase enzyme IIB | an [HPr protein]-Nπ-phospho-L-histidine [cytosol] + L-ascorbate [extracellular] -> L-ascorbate 6-phosphate [cytosol] + an [HPr]-L-histidine [cytosol] | several | - | (UTI89_C4794) or (UTI89_C4795) | -
RXN0-5214: L-ascorbate-6-phosphate lactonase ulaG | L-ascorbate 6-phosphate + H2O -> 3-dehydro-L-gulonate 6-phosphate | cytosol | - | UTI89_C4792 | -
RXN0-705: 3-keto-L-gulonate-6-phosphate decarboxylase ulad | H+ + 3-dehydro-L-gulonate 6-phosphate -> L-xylulose 5-phosphate + CO2 | cytosol | - | (UTI89_C4125) or (UTI89_C4796) | -
LXULRU5P-RXN: L-ribulose-5-phosphate 3-epimerase ulae | L-xylulose 5-phosphate -> L-ribulose 5-phosphate | cytosol | - | (UTI89_C4797) or (UTI89_C4126) | -
RIBULPEPIM-RXN: L-ribulose-5-phosphate 4-epimerase ulaF | L-ribulose 5-phosphate <-> D-xylulose 5-phosphate | cytosol | - | (UTI89_C4127) or (UTI89_C4798) or (UTI89_C0066) | -